One subsystem of AGORA2 Enterococcus faecalis SS 7, a genome-scale metabolic model of Enterococcus faecalis SS 7, version 2.01: 14 reactions and 7 genes.

1. (S)-2-methylbutanoyl-CoA:enzyme N6-(dihydrolipoyl)lysine S-(2-methylbutanoyl)transferase, EC 2.3.1.168
   2-methylbutanoyl-CoA(4-) + dihydrolipoamide ⇌ S-(2-Methylbutanoyl)-dihydrolipoamide + CoA  (cytosol)
   Genes: WO3_RS11100

2. 3-methylbutanoyl-CoA:enzyme N6-(dihydrolipoyl)lysine, EC 2.3.1.168
   dihydrolipoamide + Isovaleryl-CoA ⇌ S-(2-Methylbutanoyl)-dihydrolipoamide + CoA  (cytosol)
   Genes: WO3_RS11100

3. LPAMMBT2, EC 1.2.4.4
   2-Methyl-1-hydroxybutyl-TPP + lipoamide ⇌ S-(2-Methylbutanoyl)-dihydrolipoamide + Thiamine diphosphate  (cytosol)
   Genes: WO3_RS11110 and WO3_RS11105

4. Branched-chain alpha-keto acid dehydrogenase, E1 component, beta subunit (EC 1.2.4.4)
   3-methyl-2-oxobutanoate + H+ + Thiamine diphosphate → 2-Methyl-1-hydroxypropyl-TPP + CO2  (cytosol)
   Genes: WO3_RS11110 and WO3_RS11105

5. LPAMMPT, EC 1.2.4.4
   2-Methyl-1-hydroxypropyl-TPP + lipoamide ⇌ S-(2-Methylpropanoyl)-dihydrolipoamide + Thiamine diphosphate  (cytosol)
   Genes: WO3_RS11105 and WO3_RS11110

6. 2-methylpropanoyl-coa[c]:enzyme N6-(dihydrolipoyl)lysine, EC 2.3.1.168
   dihydrolipoamide + isobutyryl-CoA(4-) ⇌ S-(2-Methylpropanoyl)-dihydrolipoamide + CoA  (cytosol)
   Genes: WO3_RS11100

7. 3 methyl 2 oxopentanoate decarboxylase, EC 1.2.4.4
   3-methyl-2-oxopentanoate + H+ + Thiamine diphosphate → 2-Methyl-1-hydroxybutyl-TPP + CO2  (cytosol)
   Genes: WO3_RS11105 and WO3_RS11110

8. 4-methyl-2-oxopentanoate decarboxylase, EC 1.2.4.4
   4-methyl-2-oxopentanoate + H+ + Thiamine diphosphate → 3-Methyl-1-hydroxybutyl-TPP + CO2  (cytosol)
   Genes: WO3_RS11110 and WO3_RS11105

9. LPAMMBT, EC 1.2.4.4
   3-Methyl-1-hydroxybutyl-TPP + lipoamide ⇌ S-(3-Methylbutanoyl)-dihydrolipoamide + Thiamine diphosphate  (cytosol)
   Genes: WO3_RS11105 and WO3_RS11110

10. pyruvatethiamin diphosphate acetaldehydetransferase, EC 2.2.1.6
   H+ + Pyruvate + Thiamine diphosphate → CO2 + Hydroxy ethyl Thiamin diphosphate  (cytosol)
   Genes: WO3_RS09210 or (WO3_RS09905 and WO3_RS09910)

11. Lipoamide synthase, EC 1.2.4.1
   S-Acetyldihydrolipoamide + Thiamine diphosphate → Hydroxy ethyl Thiamin diphosphate + lipoamide  (cytosol)
   Genes: WO3_RS09910 and WO3_RS09905

12. Isoleucine Transaminase, EC 2.6.1.42
   2-Oxoglutarate + L-isoleucine ⇌ 3-methyl-2-oxopentanoate + L-glutamate  (cytosol)
   Genes: 1169298.3.1641_18.peg

13. Leucine Transaminase, EC 2.6.1.42, 2.6.1.6, 2.6.1.67
   2-Oxoglutarate + L-leucine ⇌ 4-methyl-2-oxopentanoate + L-glutamate  (cytosol)
   Genes: 1169298.3.1641_18.peg

14. Valine Transaminase, EC 2.6.1.42, 2.6.1.6
   2-Oxoglutarate + L-valine ⇌ 3-methyl-2-oxobutanoate + L-glutamate  (cytosol)
   Genes: 1169298.3.1641_18.peg

Subsystem: Valine, leucine, and isoleucine metabolism